One subsystem of AGORA2 Succiniclasticum ruminis DSM 9236, a genome-scale metabolic model of Succiniclasticum ruminis DSM 9236, version 2.01: 3 reactions and 4 genes.

1. prephenate dehydrogenase, EC 1.3.1.12
   Nicotinamide adenine dinucleotide + Prephenate → 3-(4-hydroxyphenyl)pyruvate + Carbon dioxide + Nicotinamide adenine dinucleotide - reduced  (cytosol)
   Genes: BM159_RS00915

2. Tyrosine Transaminase, EC 2.6.1.1, 2.6.1.5, 2.6.1.57, 2.6.1.9
   2-Oxoglutarate + L-tyrosine ⇌ 3-(4-hydroxyphenyl)pyruvate + L-glutamate  (cytosol)
   Genes: (BM159_RS05095 or BM159_RS08535) or BM159_RS05095 or (unknown gene and BM159_RS09860)

3. PrephenateNADP+ oxidoreductase(decarboxylating), EC 1.3.1.13
   Nicotinamide adenine dinucleotide phosphate + Prephenate → 3-(4-hydroxyphenyl)pyruvate + Carbon dioxide + Nicotinamide adenine dinucleotide phosphate - reduced  (cytosol)
   Genes: BM159_RS00915

Subsystem: Tyrosine metabolism